# Cardiolipin Biosynthesis CL(20:2(11Z,14Z)/18:0/16:1(9Z)/20:2(11Z,14Z)) (SMP0318392, PW324060)

Organism: Mus musculus
Category: Metabolite Pathway / Metabolic
Propagated by homology from PW239932

## Summary
Cardiolipin (CL) is an important component of the inner mitochondrial membrane where it constitutes about 20% of the total lipid composition. It is essential for the optimal function of numerous enzymes that are involved in mitochondrial energy metabolism (Wikipedia). Cardiolipin biosynthesis occurs mainly in the mitochondria, but there also exists an alternative synthesis route for CDP-diacylglycerol that takes place in the endoplasmic reticulum. This second route may supplement this pathway. All membrane-localized enzymes are coloured dark green in the image. First, dihydroxyacetone phosphate (or glycerone phosphate) from glycolysis is used by the cytosolic enzyme glycerol-3-phosphate dehydrogenase [NAD(+)] to synthesize sn-glycerol 3-phosphate. Second, the mitochondrial outer membrane enzyme glycerol-3-phosphate acyltransferase esterifies an acyl-group to the sn-1 position of sn-glycerol 3-phosphate to form 1-acyl-sn-glycerol 3-phosphate (lysophosphatidic acid or LPA). Third, the enzyme 1-acyl-sn-glycerol-3-phosphate acyltransferase converts LPA into phosphatidic acid (PA or 1,2-diacyl-sn-glycerol 3-phosphate) by esterifying an acyl-group to the sn-2 position of the glycerol backbone. PA is then transferred to the inner mitochondrial membrane to continue cardiolipin synthesis. Fourth, magnesium-dependent phosphatidate cytidylyltransferase catalyzes the conversion of PA into CDP-diacylglycerol. Fifth, CDP-diacylglycerol--glycerol-3-phosphate 3-phosphatidyltransferase synthesizes phosphatidylglycerophosphate (PGP). Sixth, phosphatidylglycerophosphatase and protein-tyrosine phosphatase dephosphorylates PGP to form phosphatidylglycerol (PG). Last, cardiolipin synthase catalyzes the synthesis of cardiolipin by transferring a phosphatidyl group from a second CDP-diacylglycerol to PG. It requires a divalent metal cation cofactor.

## Reactions among these elements
1. Dihydroxyacetone phosphate + NADH => Glycerol 3-phosphate + NAD; catalyst: Glycerol-3-phosphate dehydrogenase [NAD(+)], cytoplasmic (Gpd1)
2. Eicosadienoyl-CoA + Glycerol 3-phosphate => Coenzyme A + LysoPA(20:2(11Z,14Z)/0:0); catalyst: Glycerol-3-phosphate acyltransferase (Gpam)

## Proteins
Glycerol-3-phosphate dehydrogenase [NAD(+)], cytoplasmic (Gpd1, P13707); Glycerol-3-phosphate dehydrogenase [NAD(+)], cytoplasmic (Gpd1, Q5DTS5); 1-Acyl-sn-glycerol-3-phosphate acyltransferase epsilon (Agpat5, Q9D1E8); 1-acyl-sn-glycerol-3-phosphate acyltransferase epsilon (Agpat5, Q8CGN6); Phosphatidate cytidylyltransferase 2 (Cds2, Q99L43); Phosphatidate cytidylyltransferase 2 (Cds2, Q6NSU1); CDP-diacylglycerol--glycerol-3-phosphate 3-phosphatidyltransferase, mitochondrial (Pgs1, Q8BHF7); CDP-diacylglycerol--glycerol-3-phosphate 3-phosphatidyltransferase, mitochondrial (Pgs1, Q8R4R7); Phosphatidylglycerophosphatase and protein-tyrosine phosphatase 1 (Ptpmt1, Q66GT5); Phosphatidylglycerophosphatase and protein-tyrosine phosphatase 1 (Ptpmt1, Q9D622); Glycerol-3-phosphate acyltransferase; Cardiolipin synthase

## Genes in the diagram
Gpam, Crls1

## Metabolites
Coenzyme A; Cytidine monophosphate; Cytidine triphosphate; Dihydroxyacetone phosphate; Eicosadienoyl-CoA; Glycerol 3-phosphate; Hydrogen Ion; LysoPA(20:2(11Z,14Z)/0:0); NAD; NADH; PA(20:2(11Z,14Z)/18:0); PG(16:0/16:0); Phosphate; Pyrophosphate; Stearoyl-CoA; Water

## References
PMID 3027100, PMID 3755721, PMID 3015943, PMID 1721057, PMID 16682971, PMID 16141072